# Cardiolipin Biosynthesis CL(a-13:0/i-16:0/i-21:0/a-25:0)[rac] (PW540587)

Organism: Mus musculus
Category: Metabolic
Propagated by homology from PW456065

## Description
Cardiolipin (CL) is an important component of the inner mitochondrial membrane where it constitutes about 20% of the total lipid composition. It is essential for the optimal function of numerous enzymes that are involved in mitochondrial energy metabolism (Wikipedia). Cardiolipin biosynthesis occurs mainly in the mitochondria, but there also exists an alternative synthesis route for CDP-diacylglycerol that takes place in the endoplasmic reticulum. This second route may supplement this pathway. All membrane-localized enzymes are coloured dark green in the image. First, dihydroxyacetone phosphate (or glycerone phosphate) from glycolysis is used by the cytosolic enzyme glycerol-3-phosphate dehydrogenase [NAD(+)] to synthesize sn-glycerol 3-phosphate. Second, the mitochondrial outer membrane enzyme glycerol-3-phosphate acyltransferase esterifies an acyl-group to the sn-1 position of sn-glycerol 3-phosphate to form 1-acyl-sn-glycerol 3-phosphate (lysophosphatidic acid or LPA). Third, the enzyme 1-acyl-sn-glycerol-3-phosphate acyltransferase converts LPA into phosphatidic acid (PA or 1,2-diacyl-sn-glycerol 3-phosphate) by esterifying an acyl-group to the sn-2 position of the glycerol backbone. PA is then transferred to the inner mitochondrial membrane to continue cardiolipin synthesis. Fourth, magnesium-dependent phosphatidate cytidylyltransferase catalyzes the conversion of PA into CDP-diacylglycerol. Fifth, CDP-diacylglycerol--glycerol-3-phosphate 3-phosphatidyltransferase synthesizes phosphatidylglycerophosphate (PGP). Sixth, phosphatidylglycerophosphatase and protein-tyrosine phosphatase dephosphorylates PGP to form phosphatidylglycerol (PG). Last, cardiolipin synthase catalyzes the synthesis of cardiolipin by transferring a phosphatidyl group from a second CDP-diacylglycerol to PG. It requires a divalent metal cation cofactor.

## Reactions among these elements
1. Dihydroxyacetone phosphate + NADH => Glycerol 3-phosphate + NAD; enzyme: Glycerol-3-phosphate dehydrogenase [NAD(+)], cytoplasmic (Gpd1)
2. Anteisotridecanoyl-CoA + Glycerol 3-phosphate => Coenzyme A + LysoPA(a-13:0/0:0); enzyme: Glycerol-3-phosphate acyltransferase
3. LysoPA(a-13:0/0:0) + Isohexadecanoyl-CoA => PA(a-13:0/i-16:0) + Coenzyme A; enzyme: 1-Acyl-sn-glycerol-3-phosphate acyltransferase epsilon
4. Cytidine triphosphate + PA(a-13:0/i-16:0) => Pyrophosphate + CDP-DG(a-13:0/i-16:0); enzyme: Phosphatidate cytidylyltransferase 2
5. CDP-DG(a-13:0/i-16:0) + Glycerol 3-phosphate => PGP(a-13:0/i-16:0) + Cytidine monophosphate; enzyme: CDP-diacylglycerol--glycerol-3-phosphate 3-phosphatidyltransferase, mitochondrial

## Proteins
Glycerol-3-phosphate dehydrogenase [NAD(+)], cytoplasmic (Gpd1, P13707); Glycerol-3-phosphate dehydrogenase [NAD(+)], cytoplasmic (Gpd1, Q5DTS5); 1-Acyl-sn-glycerol-3-phosphate acyltransferase epsilon (Agpat5, Q9D1E8); 1-acyl-sn-glycerol-3-phosphate acyltransferase epsilon (Agpat5, Q8CGN6); Phosphatidate cytidylyltransferase 2 (Cds2, Q99L43); Phosphatidate cytidylyltransferase 2 (Cds2, Q6NSU1); CDP-diacylglycerol--glycerol-3-phosphate 3-phosphatidyltransferase, mitochondrial (Pgs1, Q8BHF7); CDP-diacylglycerol--glycerol-3-phosphate 3-phosphatidyltransferase, mitochondrial (Pgs1, Q8R4R7); Phosphatidylglycerophosphatase and protein-tyrosine phosphatase 1 (Ptpmt1, Q66GT5); Phosphatidylglycerophosphatase and protein-tyrosine phosphatase 1 (Ptpmt1, Q9D622); Glycerol-3-phosphate acyltransferase; Cardiolipin synthase

## Genes in the diagram
Gpam, Crls1

## Metabolites
Anteisotridecanoyl-CoA; CDP-DG(a-13:0/i-16:0); CDP-DG(i-21:0/a-25:0); Coenzyme A; Cytidine monophosphate; Cytidine triphosphate; Dihydroxyacetone phosphate; Glycerol 3-phosphate; Hydrogen Ion; Isohexadecanoyl-CoA; LysoPA(a-13:0/0:0); NAD; NADH; PA(a-13:0/i-16:0); PG(16:0/16:0); PGP(a-13:0/i-16:0); Phosphate; Pyrophosphate; Water